Pathway: Homologous recombination - Francisella tularensis subsp. holarctica LVS
KEGG pathway ftl03440
Organism: Francisella tularensis subsp. holarctica LVS (Prokaryotes > Bacteria > other Gammaproteobacteria > Francisella)
Genes are placed on KEGG's reference pathway by orthology. The organism may not use every step.
Class: Genetic Information Processing > Replication and repair

Genes:
  FTL_1585: Single-stranded-DNA-specific exonuclease [K07462; EC 3.1.-.-]
  FTL_0014: Single-strand binding protein [K03111]
  FTL_1352: DNA replication and repair protein recF [K03629]
  FTL_0720: DNA repair protein recO [K03584]
  FTL_1412: Recombination protein recR [K06187]
  FTL_0012: Recombinase A protein [K03553]
  FTL_1666: DNA polymerase I [K02335; EC 2.7.7.7]
  FTL_0932: holliday junction DNA helicase, subunit A [K03550]
  FTL_1077: holliday junction DNA helicase, subunit B [K03551; EC 5.6.2.4]
  FTL_0930: holliday junction endodeoxyribonuclease [K01159; EC 3.1.21.10]
  FTL_0524: ATP-dependent DNA helicase RecG [K03655; EC 5.6.2.4]
  FTL_0669: Exodeoxyribonuclease V beta chain [K03582; EC 3.1.11.5]
  FTL_0666: Exodeoxyribonuclease V gamma chain [K03583; EC 3.1.11.5]
  FTL_0670: Exodeoxyribonuclease V, alpha subunit [K03581; EC 3.1.11.5]
  FTL_0472: DNA polymerase III alpha subunit [K02337; EC 2.7.7.7]
  FTL_0002: DNA polymerase III, beta chain [K02338; EC 2.7.7.7]
  FTL_1905: DNA polymerase III, gamma/tau subunits [K02343; EC 2.7.7.7]
  FTL_1898: DNA polymerase III, delta subunit [K02340; EC 2.7.7.7]
  FTL_1604: DNA polymerase III, delta prime subunit [K02341; EC 2.7.7.7]
  FTL_1003: DNA polymerase III, epsilon subunit [K02342; EC 2.7.7.7]
  FTL_0209: DNA polymerase III (CHI subunit) protein [K02339; EC 2.7.7.7]
  FTL_1943: Primosomal protein N' [K04066; EC 5.6.2.4]
